De Novo Triacylglycerol Biosynthesis TG(14:0/18:2(9Z,12Z)/14:1(9Z)) (SMP0016606, PW017481)

Organism: Homo sapiens
Category: Metabolic

Description:
A triglyceride (TG, triacylglycerol, TAG, or triacylglyceride) is an ester derived from glycerol and three fatty acids. Triglycerides are the main constituents of body fat in humans and other animals, as well as vegetable fat. They are also present in the blood to enable the bidirectional transference of adipose fat and blood glucose from the liver, and are a major component of human skin oils. (Wikipedia) De novo biosynthesis of triglycerides is also known as the phosphatidic acid pathway, and it is mainly associated with the liver and adipose tissue. All membrane-localized enzymes are coloured dark green in the image. First, dihydroxyacetone phosphate (or glycerone phosphate) from glycolysis is used by the cytosolic enzyme glycerol-3-phosphate dehydrogenase [NAD(+)] to synthesize sn-glycerol 3-phosphate. Second, the mitochondrial outer membrane enzyme glycerol-3-phosphate acyltransferase esterifies an acyl-group to the sn-1 position of sn-glycerol 3-phosphate to form 1-acyl-sn-glycerol 3-phosphate (lysophosphatidic acid or LPA). The next three steps are localized to the endoplasmic reticulum membrane. The enzyme 1-acyl-sn-glycerol-3-phosphate acyltransferase converts LPA into phosphatidic acid (1,2-diacyl-sn-glycerol 3-phosphate) by esterifying an acyl-group to the sn-2 position of the glycerol backbone. Next, magnesium-dependent phosphatidate phosphatase catalyzes the conversion of phosphatidic acid into diacylglycerol. Last, the enzyme diacylglycerol O-acyltransferase synthesizes triacylglycerol from diacylglycerol and a fatty acyl-CoA.

Proteins:
Glycerol-3-phosphate acyltransferase 1, mitochondrial (GPAM, Q9HCL2); Glycerol-3-phosphate dehydrogenase [NAD(+)], cytoplasmic (GPD1, P21695); 1-acyl-sn-glycerol-3-phosphate acyltransferase alpha (AGPAT1, Q99943); Diacylglycerol O-acyltransferase 1 (DGAT1, O75907); Phosphatidate phosphatase LPIN1 (LPIN1, Q14693)

Metabolites:
Coenzyme A; DG(14:0/18:2(9Z,12Z)/0:0); Dihydroxyacetone phosphate; Glycerol 3-phosphate; Hydrogen Ion; LPA(14:0/0:0); Linoleoyl-CoA; Myristoleoyl-CoA; NAD; NADH; PA(14:0/18:2(9Z,12Z)); Phosphate; TG(14:0/18:2(9Z,12Z)/14:1(9Z)); Tetradecanoyl-CoA; Water

Steps:
1. NADH + Dihydroxyacetone phosphate + Hydrogen Ion => NAD + Glycerol 3-phosphate; enzyme: Glycerol-3-phosphate dehydrogenase [NAD(+)], cytoplasmic (GPD1)
2. Tetradecanoyl-CoA + Glycerol 3-phosphate => Coenzyme A + LPA(14:0/0:0); enzyme: Glycerol-3-phosphate acyltransferase 1, mitochondrial (GPAM)
3. Linoleoyl-CoA + LPA(14:0/0:0) => Coenzyme A + PA(14:0/18:2(9Z,12Z)); enzyme: 1-acyl-sn-glycerol-3-phosphate acyltransferase alpha (AGPAT1)
4. Water + PA(14:0/18:2(9Z,12Z)) => DG(14:0/18:2(9Z,12Z)/0:0) + Phosphate; enzyme: Phosphatidate phosphatase LPIN1 (LPIN1)
5. DG(14:0/18:2(9Z,12Z)/0:0) + Myristoleoyl-CoA => Coenzyme A + TG(14:0/18:2(9Z,12Z)/14:1(9Z)); enzyme: Diacylglycerol O-acyltransferase 1 (DGAT1)

Linked pathways:
Glycolysis via Dihydroxyacetone phosphate

References:
PMID 18238778, PMID 21873652, PMID 16214399, PMID 8944226, PMID 24549054, PMID 7772607, PMID 14702039, PMID 17974005